Exchange and demand reactions in an organism or community that the file does not name
Subsystem of DV (univieCUBE/ScyNet), a genome-scale metabolic model of an organism or community that the file does not name. It holds 471 reactions.

Boundary reactions, exchg, closed by default: H2_external; formate_external.
Boundary reactions, exchg, leaves the system: acetate_external; sulfate_external; hydrogensulfide_external; lactate_external; pyruvate_external; nethane_external; nethanol_external; total_biomass; Biomass.
Boundary reactions, exchg, both ways: CO2_external; ethanol_external.
Boundary reactions, fraction_reaction, leaves the system: dv_TP_H2_TP_dv_External_Species lower bound; dv_TP_H2_TP_dv_External_Species upper bound; dv_TP_Ac_TP_dv_External_Species lower bound; dv_TP_Ac_TP_dv_External_Species upper bound; dv_TP_CO2_TP_dv_External_Species lower bound; dv_TP_CO2_TP_dv_External_Species upper bound; dv_TP_Form_TP_dv_External_Species lower bound; dv_TP_Form_TP_dv_External_Species upper bound; dv_TP_SO4_TP_dv_External_Species lower bound; dv_TP_SO4_TP_dv_External_Species upper bound; dv_TP_H2S_TP_dv_External_Species lower bound; dv_TP_H2S_TP_dv_External_Species upper bound; dv_TP_Eth_TP_dv_External_Species lower bound; dv_TP_Eth_TP_dv_External_Species upper bound; dv_TP_Lac_TP_dv_External_Species lower bound; dv_TP_Lac_TP_dv_External_Species upper bound; dv_TP_Pyr_TP_dv_External_Species lower bound; dv_TP_Pyr_TP_dv_External_Species upper bound; dv_Ala_Synth_dv_Internal_Species upper bound; dv_Arg_Synth_dv_Internal_Species upper bound; dv_Asn_Synth_dv_Internal_Species upper bound; dv_Asp_synth_dv_Internal_Species upper bound; dv_Cys_Synth_dv_Internal_Species upper bound; dv_Gln_Synth_dv_Internal_Species upper bound; dv_Glu_synth_dv_Internal_Species upper bound; dv_Gly_Synth_dv_Internal_Species upper bound; dv_His_Synth_dv_Internal_Species upper bound; dv_Ile_Synth_dv_Internal_Species upper bound; dv_Leu_Synth_dv_Internal_Species upper bound; dv_Lys_Synth_dv_Internal_Species upper bound; dv_Met_Synth_dv_Internal_Species upper bound; dv_Phe_Synth_dv_Internal_Species upper bound; dv_Pro_Synth_dv_Internal_Species upper bound; dv_Ser_Synth_dv_Internal_Species upper bound; dv_Thr_Synth_dv_Internal_Species upper bound; dv_Trp_Synth_dv_Internal_Species upper bound; dv_Tyr_Synth_dv_Internal_Species upper bound; dv_Val_Synth_dv_Internal_Species upper bound; dv__2PG__PEP_dv_Internal_Species lower bound; dv__2PG__PEP_dv_Internal_Species upper bound; dv__3PG__2PG_dv_Internal_Species lower bound; dv__3PG__2PG_dv_Internal_Species upper bound; dv_AcCoA__AcP_dv_Internal_Species lower bound; dv_AcCoA__AcP_dv_Internal_Species upper bound; dv_AcP__Ac_dv_Internal_Species lower bound; dv_AcP__Ac_dv_Internal_Species upper bound; dv_Adh__Eth_dv_Internal_Species lower bound; dv_Adh__Eth_dv_Internal_Species upper bound; dv_ADPGlc_Synth_dv_Internal_Species upper bound; dv_ATPmaint_dv_Internal_Species lower bound; dv_ATPmaint_dv_Internal_Species upper bound; dv_ATPSynth_dv_Internal_Species lower bound; dv_ATPSynth_dv_Internal_Species upper bound; dv_avg_FS_Synth_dv_Internal_Species upper bound; dv_C14_0_FS_Synth_dv_Internal_Species upper bound; dv_CDPEth_Synth_dv_Internal_Species upper bound; dv_Chor_Synth_dv_Internal_Species upper bound; dv_Cit__ICit_dv_Internal_Species lower bound; dv_Cit__ICit_dv_Internal_Species upper bound; dv_CMP_KDO_Synth_dv_Internal_Species upper bound; dv_dATP_Synth_dv_Internal_Species upper bound; dv_dCTP_Synth_dv_Internal_Species upper bound; dv_dGTP_Synth_dv_Internal_Species upper bound; dv_DHAP__G3P_dv_Internal_Species lower bound; dv_DHAP__G3P_dv_Internal_Species upper bound; dv_DHAP__Glyc3P_dv_Internal_Species lower bound; dv_DHAP__Glyc3P_dv_Internal_Species upper bound; dv_di_am_pim_Synth_dv_Internal_Species upper bound; dv_DPG__3PG_dv_Internal_Species lower bound; dv_DPG__3PG_dv_Internal_Species upper bound; dv_dTTP_Synth_dv_Internal_Species upper bound; dv_F16P__F6P_dv_Internal_Species upper bound; dv_F16P__T3P_dv_Internal_Species lower bound; dv_F16P__T3P_dv_Internal_Species upper bound; dv_F6P__F16P_dv_Internal_Species upper bound; dv_Fum__Mal_dv_Internal_Species lower bound; dv_Fum__Mal_dv_Internal_Species upper bound; dv_Fum__Succ_dv_Internal_Species upper bound; dv_G3P__DPG_dv_Internal_Species lower bound; dv_G3P__DPG_dv_Internal_Species upper bound; dv_G6P__F6P_dv_Internal_Species lower bound; dv_G6P__F6P_dv_Internal_Species upper bound; dv_Glyc__Glyc3P_dv_Internal_Species upper bound; dv_ICit__alKG_dv_Internal_Species lower bound; dv_ICit__alKG_dv_Internal_Species upper bound; dv_KetoPGluc__G3P_Pyr_dv_Internal_Species lower bound; dv_KetoPGluc__G3P_Pyr_dv_Internal_Species upper bound; dv_MTHF_Synth_dv_Internal_Species lower bound; dv_MTHF_Synth_dv_Internal_Species upper bound; dv_NDPHep_Synth_dv_Internal_Species upper bound; dv_OH_myr_ac_Synth_dv_Internal_Species upper bound; dv_PEP__PYR_dv_Internal_Species upper bound; dv_PGluc__Rl5P_dv_Internal_Species upper bound; dv_PRPP_Synth_dv_Internal_Species upper bound; dv_Pyr__PEP_dv_Internal_Species upper bound; dv_rATP_Synth_dv_Internal_Species upper bound; dv_rCTP_Synth_dv_Internal_Species upper bound; dv_rGTP_Synth_dv_Internal_Species upper bound; dv_Rl5P__R5P_dv_Internal_Species lower bound; dv_Rl5P__R5P_dv_Internal_Species upper bound; dv_Rl5P__X5P_dv_Internal_Species lower bound; dv_Rl5P__X5P_dv_Internal_Species upper bound; dv_rUTP_Synth_dv_Internal_Species upper bound; dv_Succ__Fum_dv_Internal_Species upper bound; dv_SuccCoA__Succ_dv_Internal_Species lower bound; dv_SuccCoA__Succ_dv_Internal_Species upper bound; dv_TDPGlcs_Synth_dv_Internal_Species upper bound; dv_Transaldo_dv_Internal_Species lower bound; dv_Transaldo_dv_Internal_Species upper bound; dv_TransHydro_dv_Internal_Species upper bound; dv_Transket1_dv_Internal_Species lower bound; dv_Transket1_dv_Internal_Species upper bound; dv_Transket2_dv_Internal_Species lower bound; dv_Transket2_dv_Internal_Species upper bound; dv_UDPGlc_Synth_dv_Internal_Species upper bound; dv_UDP_NAG_Synth_dv_Internal_Species upper bound; dv_UDP_NAM_Synth_dv_Internal_Species upper bound; dv_Ac_ex upper bound; dv_CO2_ex upper bound; dv_Eth_up upper bound; dv_Form_ex upper bound; dv_Lac_up upper bound; dv_N_up_dv_Internal_Species upper bound; dv_S_up_dv_Internal_Species upper bound; dv_Pyr__OxA_dv_Internal_Species upper bound; dv_Mal__Pyr_dv_Internal_Species lower bound; dv_Mal__Pyr_dv_Internal_Species upper bound; dv_Ac__AcCoA_dv_Internal_Species upper bound; dv_Ac__Adh_dv_Internal_Species upper bound; dv_H2S_ex upper bound; dv_Sulfatreduktion_dv_Internal_Species upper bound; dv_SO4_up upper bound; dv_H2_up upper bound; dv_AcCoA__Cit_dv_Internal_Species lower bound; dv_AcCoA__Cit_dv_Internal_Species upper bound; dv_Pyr__AcCoA_dv_Internal_Species upper bound; dv_Lac__Pyr2_dv_Internal_Species upper bound; dv_Ac_up upper bound; dv_H2_ex upper bound; dv_Eth_ex upper bound; dv_Pyr_up upper bound; dv_AcCoA__Adh_dv_Internal_Species upper bound; dv__0Pyr__AcCoA_dv_Internal_Species lower bound; dv__0Pyr__AcCoA_dv_Internal_Species upper bound; dv_NADH__Fd_red_dv_Internal_Species lower bound; dv_NADH__Fd_red_dv_Internal_Species upper bound; dv_RSH2__H2_dv_Internal_Species lower bound; dv_RSH2__H2_dv_Internal_Species upper bound; dv_Succ_ex_dv_Internal_Species upper bound; dv_Fdred__H2_dv_Internal_Species lower bound.
Boundary reactions, fraction_reaction, leaves the system: dv_Fdred__H2_dv_Internal_Species upper bound; dv_Fdred__Form_dv_Internal_Species upper bound; dv_BM_Synth_dv_Internal_Species upper bound; dv_r_BMDV2BMc upper bound; dv_Prot_Synth_dv_Internal_Species upper bound; dv_RNA_Synth_dv_Internal_Species upper bound; dv_DNA_Synth_dv_Internal_Species upper bound; dv_Lip_Synth_dv_Internal_Species lower bound; dv_Lip_Synth_dv_Internal_Species upper bound; dv_LPS_Synth_dv_Internal_Species upper bound; dv_PepGly_Synth_dv_Internal_Species upper bound; dv_Glyc_Synth_dv_Internal_Species upper bound; dv_PolyPhos_Synth_dv_Internal_Species upper bound; dv_CO2_up upper bound; dv_to_community_biomass upper bound; mb_TP_H2_TP_mb_External_Species lower bound; mb_TP_H2_TP_mb_External_Species upper bound; mb_TP_CO2_TP_mb_External_Species lower bound; mb_TP_CO2_TP_mb_External_Species upper bound; mb_TP_CH4_TP_mb_External_Species lower bound; mb_TP_CH4_TP_mb_External_Species upper bound; mb_TP_Ac_TP_mb_External_Species lower bound; mb_TP_Ac_TP_mb_External_Species upper bound; mb_TP_MetOH_TP_mb_External_Species lower bound; mb_TP_MetOH_TP_mb_External_Species upper bound; mb_TP_BM_tot_mb_External_Species lower bound; mb_TP_BM_tot_mb_External_Species upper bound; mb_Ala_Synth_mb_Internal_Species upper bound; mb_Arg_Synth_mb_Internal_Species upper bound; mb_Asn_Synth_mb_Internal_Species upper bound; mb_Asp_synth_mb_Internal_Species upper bound; mb_Cys_Synth_mb_Internal_Species upper bound; mb_Gln_Synth_mb_Internal_Species upper bound; mb_Glu_synth_mb_Internal_Species upper bound; mb_Gly_Synth_mb_Internal_Species upper bound; mb_His_Synth_mb_Internal_Species upper bound; mb_Ile_Synth_mb_Internal_Species upper bound; mb_Leu_Synth_mb_Internal_Species upper bound; mb_Lys_Synth_mb_Internal_Species upper bound; mb_Met_Synth_mb_Internal_Species upper bound; mb_Phe_Synth_mb_Internal_Species upper bound; mb_Pro_Synth_mb_Internal_Species upper bound; mb_Ser_Synth_mb_Internal_Species upper bound; mb_Thr_Synth_mb_Internal_Species upper bound; mb_Trp_Synth_mb_Internal_Species upper bound; mb_Tyr_Synth_mb_Internal_Species upper bound; mb_Val_Synth_mb_Internal_Species upper bound; mb_rATP_Synth_mb_Internal_Species upper bound; mb_rGTP_Synth_mb_Internal_Species upper bound; mb_rCTP_Synth_mb_Internal_Species upper bound; mb_rUTP_Synth_mb_Internal_Species upper bound; mb_dATP_Synth_mb_Internal_Species upper bound; mb_dGTP_Synth_mb_Internal_Species upper bound; mb_dCTP_Synth_mb_Internal_Species upper bound; mb_dTTP_Synth_mb_Internal_Species upper bound; mb__3PG__2PG__3PG_mb_Internal_Species lower bound; mb__3PG__2PG__3PG_mb_Internal_Species upper bound; mb__5CHOMPT__CHH4MPT_mb_Internal_Species lower bound; mb__5CHOMPT__CHH4MPT_mb_Internal_Species upper bound; mb_AcCoA__aCH3_Co_III_Fe_S_mb_Internal_Species lower bound; mb_AcCoA__aCH3_Co_III_Fe_S_mb_Internal_Species upper bound; mb_AcCoA__Cit_mb_Internal_Species upper bound; mb_AcCoA__Pyr_mb_Internal_Species upper bound; mb_aCH3_Co_III_Fe_S__CH3_H4_MPT_mb_Internal_Species upper bound; mb_Ac__Ac_P_mb_Internal_Species lower bound; mb_Ac__Ac_P_mb_Internal_Species upper bound; mb_Ac_P__AcCoA_mb_Internal_Species lower bound; mb_Ac_P__AcCoA_mb_Internal_Species upper bound; mb_ADPGlc_Synth_mb_Internal_Species upper bound; mb_ATPSynth_mb_Internal_Species lower bound; mb_ATPSynth_mb_Internal_Species upper bound; mb_ATPSynth_M_mb_Internal_Species upper bound; mb_avg_FS_Synth_mb_Internal_Species upper bound; mb_C14_0_FS_Synth_mb_Internal_Species upper bound; mb_CDPEth_Synth_mb_Internal_Species upper bound; mb_CH2H4MPT__CH3H4MPT_mb_Internal_Species lower bound; mb_CH2H4MPT__CH3H4MPT_mb_Internal_Species upper bound; mb_CH3_H4_MPT__MeCoM_mb_Internal_Species lower bound; mb_CH3_H4_MPT__MeCoM_mb_Internal_Species upper bound; mb_CHH4MPT__CH2H4MPT_mb_Internal_Species lower bound; mb_CHH4MPT__CH2H4MPT_mb_Internal_Species upper bound; mb_CHOMFR__5CHOMPT_mb_Internal_Species lower bound; mb_CHOMFR__5CHOMPT_mb_Internal_Species upper bound; mb_Chor_Synth_mb_Internal_Species upper bound; mb_Cit__ICit_mb_Internal_Species lower bound; mb_Cit__ICit_mb_Internal_Species upper bound; mb_CMP_KDO_Synth_mb_Internal_Species upper bound; mb_CO2__AcCoA_mb_Internal_Species upper bound; mb_CO2__CHOMFR_mb_Internal_Species lower bound; mb_CO2__CHOMFR_mb_Internal_Species upper bound; mb_CO__CO2_mb_Internal_Species lower bound; mb_CO__CO2_mb_Internal_Species upper bound; mb_DHAP__Glyc3P_mb_Internal_Species lower bound; mb_DHAP__Glyc3P_mb_Internal_Species upper bound; mb_di_am_pim_Synth_mb_Internal_Species upper bound; mb_DNA_Synth_mb_Internal_Species upper bound; mb_DPG__3PG__DPG_mb_Internal_Species lower bound; mb_DPG__3PG__DPG_mb_Internal_Species upper bound; mb_F16P__F6P_mb_Internal_Species upper bound; mb_F6P__G6P_mb_Internal_Species lower bound; mb_F6P__G6P_mb_Internal_Species upper bound; mb_F6P__Hu5P_mb_Internal_Species lower bound; mb_F6P__Hu5P_mb_Internal_Species upper bound; mb_Forma__CO2_mb_Internal_Species upper bound; mb_G3P__DHAP_mb_Internal_Species lower bound; mb_G3P__DHAP_mb_Internal_Species upper bound; mb_G3P__DPG_G3P_mb_Internal_Species lower bound; mb_G3P__DPG_G3P_mb_Internal_Species upper bound; mb_G6P__PGlac_mb_Internal_Species lower bound; mb_G6P__PGlac_mb_Internal_Species upper bound; mb_Glyc_Synth_mb_Internal_Species upper bound; mb_Hu5P__Rl5P_mb_Internal_Species lower bound; mb_Hu5P__Rl5P_mb_Internal_Species upper bound; mb_ICit__alKG_mb_Internal_Species lower bound; mb_ICit__alKG_mb_Internal_Species upper bound; mb_Lip_Synth_mb_Internal_Species upper bound; mb_LPS_Synth_mb_Internal_Species upper bound; mb_MeCoM__Meth_mb_Internal_Species lower bound; mb_MeCoM__Meth_mb_Internal_Species upper bound; mb_MTHF_Synth_mb_Internal_Species lower bound; mb_MTHF_Synth_mb_Internal_Species upper bound; mb_NADHDehydro_mb_Internal_Species lower bound; mb_NADHDehydro_mb_Internal_Species upper bound; mb_Naout__Hout_mb_Internal_Species lower bound; mb_Naout__Hout_mb_Internal_Species upper bound; mb_NDPHep_Synth_mb_Internal_Species upper bound; mb_OH_myr_ac_Synth_mb_Internal_Species upper bound; mb_PepGly_Synth_mb_Internal_Species upper bound; mb_MeOH__MeCoM_mb_Internal_Species upper bound; mb_PEP__2PG_mb_Internal_Species lower bound; mb_PEP__2PG_mb_Internal_Species upper bound; mb_PEP__OxA_mb_Internal_Species upper bound; mb_PGlac__PGluc_mb_Internal_Species upper bound; mb_PGluc__Rl5P_mb_Internal_Species upper bound; mb_Polyphos_Synth_mb_Internal_Species upper bound; mb_Prot_Synth_mb_Internal_Species upper bound; mb_PRPP_Synth_mb_Internal_Species upper bound; mb_Pyr__PEP_mb_Internal_Species upper bound; mb_Rl5P__R5P_mb_Internal_Species lower bound; mb_Rl5P__R5P_mb_Internal_Species upper bound; mb_RNA_Synth_mb_Internal_Species upper bound; mb_T3P__F16P_mb_Internal_Species lower bound; mb_T3P__F16P_mb_Internal_Species upper bound; mb_TDPGlcs_Synth_mb_Internal_Species upper bound; mb_TransHydro_mb_Internal_Species lower bound; mb_TransHydro_mb_Internal_Species upper bound; mb_UDPGlc_Synth_mb_Internal_Species upper bound; mb_UDP_NAG_Synth_mb_Internal_Species upper bound; mb_UDP_NAM_Synth_mb_Internal_Species upper bound; mb_ATPmaint_mb_Internal_Species lower bound.
Boundary reactions, fraction_reaction, leaves the system: mb_ATPmaint_mb_Internal_Species upper bound; mb_BM_Synth_mb_Internal_Species upper bound; mb_CO2_up upper bound; mb_MeOH_up upper bound; mb_Ac_up upper bound; mb_CO2_ex upper bound; mb_H2_up upper bound; mb_CH4_ex upper bound; mb_N_up_mb_Internal_Species upper bound; mb_S_up_mb_Internal_Species lower bound; mb_S_up_mb_Internal_Species upper bound; mb_to_community_biomass upper bound; mh_TP_H2_TP_mh_External_Species lower bound; mh_TP_H2_TP_mh_External_Species upper bound; mh_TP_CO2_TP_mh_External_Species lower bound; mh_TP_CO2_TP_mh_External_Species upper bound; mh_TP_CH4_TP_mh_External_Species lower bound; mh_TP_CH4_TP_mh_External_Species upper bound; mh_TP_Form_TP_mh_External_Species lower bound; mh_TP_Form_TP_mh_External_Species upper bound; mh_TP_BM_tot_mh_External_Species lower bound; mh_TP_BM_tot_mh_External_Species upper bound; mh_Ala_Synth_mh_Internal_Species upper bound; mh_Arg_Synth_mh_Internal_Species upper bound; mh_Asn_Synth_mh_Internal_Species upper bound; mh_Asp_synth_mh_Internal_Species upper bound; mh_Cys_Synth_mh_Internal_Species upper bound; mh_Gln_Synth_mh_Internal_Species upper bound; mh_Glu_synth_mh_Internal_Species upper bound; mh_Gly_Synth_mh_Internal_Species upper bound; mh_His_Synth_mh_Internal_Species upper bound; mh_Ile_Synth_mh_Internal_Species upper bound; mh_Leu_Synth_mh_Internal_Species upper bound; mh_Lys_Synth_mh_Internal_Species upper bound; mh_Met_Synth_mh_Internal_Species upper bound; mh_Phe_Synth_mh_Internal_Species upper bound; mh_Pro_Synth_mh_Internal_Species upper bound; mh_Ser_Synth_mh_Internal_Species upper bound; mh_Thr_Synth_mh_Internal_Species upper bound; mh_Trp_Synth_mh_Internal_Species upper bound; mh_Tyr_Synth_mh_Internal_Species upper bound; mh_Val_Synth_mh_Internal_Species upper bound; mh_rATP_Synth_mh_Internal_Species upper bound; mh_rGTP_Synth_mh_Internal_Species upper bound; mh_rCTP_Synth_mh_Internal_Species upper bound; mh_rUTP_Synth_mh_Internal_Species upper bound; mh_dATP_Synth_mh_Internal_Species upper bound; mh_dGTP_Synth_mh_Internal_Species upper bound; mh_dCTP_Synth_mh_Internal_Species upper bound; mh_dTTP_Synth_mh_Internal_Species upper bound; mh__2PG__3PG_mh_Internal_Species lower bound; mh__2PG__3PG_mh_Internal_Species upper bound; mh__3PG__DPG_mh_Internal_Species lower bound; mh__3PG__DPG_mh_Internal_Species upper bound; mh__5CHOMPT__CHH4MPT_mh_Internal_Species lower bound; mh__5CHOMPT__CHH4MPT_mh_Internal_Species upper bound; mh_AcCoA__Pyr_mh_Internal_Species lower bound; mh_AcCoA__Pyr_mh_Internal_Species upper bound; mh_AcP__AcCoA_mh_Internal_Species lower bound; mh_AcP__AcCoA_mh_Internal_Species upper bound; mh_Ac__AcP_mh_Internal_Species lower bound; mh_Ac__AcP_mh_Internal_Species upper bound; mh_ADPGlc_Synth_mh_Internal_Species upper bound; mh_ATPSynth_mh_Internal_Species lower bound; mh_ATPSynth_mh_Internal_Species upper bound; mh_ATPSynth_M_mh_Internal_Species upper bound; mh_avg_FS_Synth_mh_Internal_Species upper bound; mh_C14_0_FS_Synth_mh_Internal_Species upper bound; mh_CDPEth_Synth_mh_Internal_Species upper bound; mh_CH2H4MPT__CH3H4MPT_mh_Internal_Species lower bound; mh_CH2H4MPT__CH3H4MPT_mh_Internal_Species upper bound; mh_CH3H4MPT__MeCoM_mh_Internal_Species lower bound; mh_CH3H4MPT__MeCoM_mh_Internal_Species upper bound; mh_CHH4MPT__CH2H4MPT_mh_Internal_Species lower bound; mh_CHH4MPT__CH2H4MPT_mh_Internal_Species upper bound; mh_CHOMFR__5CHOMPT_mh_Internal_Species lower bound; mh_CHOMFR__5CHOMPT_mh_Internal_Species upper bound; mh_Chor_Synth_mh_Internal_Species upper bound; mh_CMP_KDO_Synth_mh_Internal_Species upper bound; mh_CO2__CHOMFR_mh_Internal_Species lower bound; mh_CO2__CHOMFR_mh_Internal_Species upper bound; mh_DHAP__Glyc3P_mh_Internal_Species lower bound; mh_DHAP__Glyc3P_mh_Internal_Species upper bound; mh_di_am_pim_Synth_mh_Internal_Species upper bound; mh_DNA_Synth_mh_Internal_Species upper bound; mh_DPG__G3P_mh_Internal_Species lower bound; mh_DPG__G3P_mh_Internal_Species upper bound; mh_F16P__F6P_mh_Internal_Species upper bound; mh_F6P__G6P_mh_Internal_Species lower bound; mh_F6P__G6P_mh_Internal_Species upper bound; mh_Form__AcCoA_mh_Internal_Species upper bound; mh_Form__CO2_mh_Internal_Species lower bound; mh_Form__CO2_mh_Internal_Species upper bound; mh_Fum__Succ_mh_Internal_Species upper bound; mh_G3P__DHAP_mh_Internal_Species lower bound; mh_G3P__DHAP_mh_Internal_Species upper bound; mh_G3P__F16P_mh_Internal_Species lower bound; mh_G3P__F16P_mh_Internal_Species upper bound; mh_Glyco_Synth_mh_Internal_Species upper bound; mh_Lip_Synth_mh_Internal_Species upper bound; mh_LPS_Synth_mh_Internal_Species upper bound; mh_Mal__Fum_mh_Internal_Species lower bound; mh_Mal__Fum_mh_Internal_Species upper bound; mh_MeCoM__Meth_mh_Internal_Species lower bound; mh_MeCoM__Meth_mh_Internal_Species upper bound; mh_MTHF_Synth_mh_Internal_Species lower bound; mh_MTHF_Synth_mh_Internal_Species upper bound; mh_NADHDehydro_mh_Internal_Species lower bound; mh_NADHDehydro_mh_Internal_Species upper bound; mh_NDPHep_Synth_mh_Internal_Species upper bound; mh_OH_myr_ac_Synth_mh_Internal_Species upper bound; mh_OxA__Mal_mh_Internal_Species lower bound; mh_OxA__Mal_mh_Internal_Species upper bound; mh_PepGly_Synth_mh_Internal_Species upper bound; mh_PEP__2PG_mh_Internal_Species lower bound; mh_PEP__2PG_mh_Internal_Species upper bound; mh_PEP__OxA_mh_Internal_Species upper bound; mh_Polyphos_Synth_mh_Internal_Species upper bound; mh_Prot_Synth_mh_Internal_Species upper bound; mh_PRPP_Synth_mh_Internal_Species upper bound; mh_Pyr__PEP_mh_Internal_Species upper bound; mh_Rl5P__R5P_mh_Internal_Species lower bound; mh_Rl5P__R5P_mh_Internal_Species upper bound; mh_Rl5P__X5P_mh_Internal_Species lower bound; mh_Rl5P__X5P_mh_Internal_Species upper bound; mh_RNA_Synth_mh_Internal_Species upper bound; mh_SuccCoA__alKG_mh_Internal_Species upper bound; mh_Succ__Fum_mh_Internal_Species upper bound; mh_Succ__SuccCoA_mh_Internal_Species lower bound; mh_Succ__SuccCoA_mh_Internal_Species upper bound; mh_TDPGlcs_Synth_mh_Internal_Species upper bound; mh_Transaldo_mh_Internal_Species lower bound; mh_Transaldo_mh_Internal_Species upper bound; mh_TransHydro_mh_Internal_Species lower bound; mh_TransHydro_mh_Internal_Species upper bound; mh_Transket1_mh_Internal_Species lower bound; mh_Transket1_mh_Internal_Species upper bound; mh_Transket2_mh_Internal_Species lower bound; mh_Transket2_mh_Internal_Species upper bound; mh_UDPGlc_Synth_mh_Internal_Species upper bound; mh_UDP_NAG_Synth_mh_Internal_Species upper bound; mh_UDP_NAM_Synth_mh_Internal_Species upper bound; mh_ATPmaint_mh_Internal_Species lower bound; mh_ATPmaint_mh_Internal_Species upper bound; mh_BM_Synth_mh_Internal_Species upper bound; mh_NADP_Hydrogenase_mh_Internal_Species lower bound; mh_NADP_Hydrogenase_mh_Internal_Species upper bound; mh_CO2__Form_mh_Internal_Species upper bound; mh_CO2_ex upper bound; mh_CO2_up upper bound.
Boundary reactions, fraction_reaction, leaves the system: mh_Form_up upper bound; mh_H2_ex upper bound; mh_H2_up upper bound; mh_CH4_ex upper bound; mh_N_up_mh_Internal_Species upper bound; mh_S_up_mh_Internal_Species upper bound; mh_to_community_biomass upper bound; Final Fraction Reaction Metabolite.